One subsystem of AGORA2 Campylobacter jejuni subsp jejuni S3, a genome-scale metabolic model of Campylobacter jejuni subsp jejuni S3, version 2.01: 14 reactions and 16 genes.

reaction | equation | compartment | EC | gene rule | PMID
O3-Acetyl-L-serine acetate-lyase (adding 3,4-dihydroxypyridin-1-yl) | 3,4-Dihydroxypyridine + O-Acetyl-L-serine <=> 3-(3,4-Dihydroxypyridin-1-yl)-L-alanine + Acetate + 2 proton | cytosol | - | WP_002867655.1 | -
aspartate kinase, irreversible | L-aspartate + ATP => 4-Phospho-L-aspartate + ADP | cytosol | - | 718271.4.569.peg | -
aspartate-semialdehyde dehydrogenase | L-Aspartate 4-semialdehyde + Nicotinamide adenine dinucleotide phosphate + hydrogenphosphate <=> 4-Phospho-L-aspartate + proton + Nicotinamide adenine dinucleotide phosphate - reduced | cytosol | 1.2.1.11 | 718271.4.1066_2.peg | -
choline dehydrogenase | Choline + Nicotinamide adenine dinucleotide => betaine aldehyde + proton + Nicotinamide adenine dinucleotide - reduced | cytosol | 1.1.1.-, 1.1.1.1 | CJS3_RS07995 or WP_002841626.1 | -
glycine cleavage complex | S-Aminomethyldihydrolipoylprotein + 5,6,7,8-Tetrahydrofolate => Dihydrolipolprotein + 5,10-Methylenetetrahydrofolate + Ammonium | cytosol | 2.1.2.10 | WP_002867108.1 or CJS3_RS00925 | -
Glycine Hydroxymethyltransferase, Reversible | L-serine + 5,6,7,8-Tetrahydrofolate <=> Glycine + Water + 5,10-Methylenetetrahydrofolate | cytosol | 2.1.2.1 | 718271.4.390.peg | -
homoserine dehydrogenase (NADH) | L-homoserine + Nicotinamide adenine dinucleotide <=> L-Aspartate 4-semialdehyde + proton + Nicotinamide adenine dinucleotide - reduced | cytosol | 1.1.1.3 | 718271.4.148.peg | -
homoserine dehydrogenase (NADPH) | L-homoserine + Nicotinamide adenine dinucleotide phosphate <=> L-Aspartate 4-semialdehyde + proton + Nicotinamide adenine dinucleotide phosphate - reduced | cytosol | 1.1.1.3 | 718271.4.148.peg | -
homoserine kinase | ATP + L-homoserine => ADP + proton + O-phosphonato-L-homoserine(2-) | cytosol | 2.7.1.39 | 718271.4.133_6.peg | -
Threonine Synthase | Water + O-phosphonato-L-homoserine(2-) => hydrogenphosphate + L-threonine | cytosol | 4.2.3.1 | 718271.4.857.peg | -
L-Threonine Deaminase | L-threonine => 2-Oxobutanoate + Ammonium | cytosol | 4.3.1.19 | 718271.4.869_2.peg | -
O-carbamoyl-L-serine ammonia-lyase (decarboxylating; pyruvate-forming) | Water + proton + O-Carbamoyl-L-serine <=> Carbon dioxide + 2 Ammonium + Pyruvate | cytosol | - | WP_002867558.1 | -
Phosphoserine Transaminase | 3-phosphonatooxypyruvate(3-) + L-glutamate => 2-Oxoglutarate + O-Phospho-L-serine | cytosol | 2.6.1.52 | 718271.4.311_2.peg | -
Phosphoserine Phosphatase (L-Serine) | Water + O-Phospho-L-serine => hydrogenphosphate + L-serine | cytosol | 3.1.3.3 | 718271.4.270_4.peg or 718271.4.780_4.peg | -

Genes: WP_002867655.1, 718271.4.1066_2.peg, 718271.4.569.peg, CJS3_RS07995, WP_002841626.1, WP_002867108.1, CJS3_RS00925, 718271.4.390.peg, 718271.4.148.peg, 718271.4.133_6.peg, WP_002867558.1, 718271.4.311_2.peg, 718271.4.270_4.peg, 718271.4.780_4.peg, 718271.4.869_2.peg, 718271.4.857.peg

Subsystem: Glycine, serine, alanine, and threonine metabolism